One subsystem of CL_bin_14_pep (JianfengLiu1/Biohydrogen_GEMs_iMeta), a genome-scale metabolic model of an organism or community that the file does not name: 22 reactions and 1 gene.
The model file names no subsystems; reactions are grouped by the subsystem or pathway that their identifiers have in BiGG, VMH, KEGG or MetaCyc, so a group may be only a fragment of its pathway.

1. Aminopeptidase
   Gly asn L + H2O <=> L-Asparagine + Glycine  (cytosol)
   Genes: CL_bin_14_GM002101

2. Aminopeptidase
   Gly asp L + H2O <=> L-Aspartate + Glycine  (cytosol)
   Genes: CL_bin_14_GM002101

3. Aminopeptidase
   Ala L asp L + H2O <=> L-Alanine + L-Aspartate  (cytosol)
   Genes: CL_bin_14_GM002101

4. Aminopeptidase
   Ala-Gln + H2O <=> L-Alanine + L-Glutamine  (cytosol)
   Genes: CL_bin_14_GM002101

5. Aminopeptidase
   H2O + H+ + Met L ala L C8H16N2O3S <=> L-Alanine + L-Methionine  (cytosol)
   Genes: CL_bin_14_GM002101

6. Aminopeptidase
   Ala-L-Thr-L + H2O <=> L-Alanine + L-Threonine  (cytosol)
   Genes: CL_bin_14_GM002101

7. Aminopeptidase
   L-alanylglycine + H2O <=> L-Alanine + Glycine  (cytosol)
   Genes: CL_bin_14_GM002101

8. Aminopeptidase
   Ala L glu L + H2O <=> L-Alanine + L-Glutamate  (cytosol)
   Genes: CL_bin_14_GM002101

9. Aminopeptidase
   Ala-Leu + H2O <=> L-Alanine + L-Leucine  (cytosol)
   Genes: CL_bin_14_GM002101

10. Aminopeptidase
   Ala-His + H2O <=> L-Alanine + L-Histidine  (cytosol)
   Genes: CL_bin_14_GM002101

11. Gly-Leu aminopeptidase
   Gly-Leu + H2O <=> Glycine + L-Leucine + H+  (cytosol)
   Genes: CL_bin_14_GM002101

12. Aminopeptidase
   Gly-Gln + H2O <=> L-Glutamine + Glycine  (cytosol)
   Genes: CL_bin_14_GM002101

13. Aminopeptidase
   Gly glu L + H2O <=> L-Glutamate + Glycine  (cytosol)
   Genes: CL_bin_14_GM002101

14. Aminopeptidase
   Gly-Met + H2O <=> Glycine + L-Methionine  (cytosol)
   Genes: CL_bin_14_GM002101

15. Gly-Cys aminopeptidase
   Gly-Cys + H2O <=> L-Cysteine + Glycine + H+  (cytosol)
   Genes: CL_bin_14_GM002101

16. Gly-Phe aminopeptidase
   Gly-Phe + H2O <=> Glycine + L-Phenylalanine + H+  (cytosol)
   Genes: CL_bin_14_GM002101

17. Gly-Try aminopeptidase
   Gly-Tyr + H2O <=> Glycine + L-Tyrosine + H+  (cytosol)
   Genes: CL_bin_14_GM002101

18. Aminopeptidase
   Gly pro L C7H12N2O3 + H2O => Glycine + H+ + L-Proline  (cytosol)
   Genes: CL_bin_14_GM002101

19. Aminopeptidase
   H2O + Proline-histidine-glutamine tripeptide => L-Glutamate + L-Histidine + L-Proline  (cytosol)
   Genes: CL_bin_14_GM002101

20. Aminopeptidase
   H2O + Lysine-glutamine-glycine tripeptide => L-Glutamate + Glycine + L-Lysine  (cytosol)
   Genes: CL_bin_14_GM002101

21. Aminopeptidase
   Glycine-glycine-glutamine tripeptide + H2O => L-Glutamine + 2 Glycine  (cytosol)
   Genes: CL_bin_14_GM002101

22. Aminopeptidase
   H2O + Serine-glutamine-glycine tripeptide => L-Glutamate + Glycine + L-Serine  (cytosol)
   Genes: CL_bin_14_GM002101

Subsystem: Amino Acid Metabolism